One subsystem of 2014005.0 (lanl/friendlyNets), a genome-scale metabolic model of Bacillus sp. FJAT-44742: 3 reactions and 3 genes.
The model file names no subsystems; reactions are grouped by the subsystem or pathway that their identifiers have in BiGG, VMH, KEGG or MetaCyc, so a group may be only a fragment of its pathway.

1. UDP-N-acetylmuramate:L-alanine ligase (ADP-forming), EC 6.3.2.8
   UDP-MurNAc + ATP + L-Alanine => UDP-N-acetylmuramoyl-L-alanine + ADP + Phosphate + H+  (cytosol)
   Genes: WP_100399908.1

2. UDP-N-acetylmuramoyl-L-alanine:D-glutamate ligase(ADP-forming), EC 6.3.2.9
   ATP + D-Glutamate + UDP-N-acetylmuramoyl-L-alanine => ADP + Phosphate + H+ + UDP-N-acetylmuramoyl-L-alanyl-D-glutamate  (cytosol)
   Genes: WP_100399421.1

3. glutamate racemase, EC 5.1.1.3
   L-Glutamate <=> D-Glutamate  (cytosol)
   Genes: WP_100399812.1

Subsystem: D-Glutamine and D-glutamate metabolism